One subsystem of EcanceriGB1 (maureencarey/paradigm), a genome-scale metabolic model of an organism or community that the file does not name: 3 reactions and 5 genes.
The model file names no subsystems; reactions are grouped by the subsystem or pathway that their identifiers have in BiGG, VMH, KEGG or MetaCyc, so a group may be only a fragment of its pathway.

1. Alanyl aminopeptidase (cys-gly), EC 3.4.13.18, 3.4.11.23, 3.4.13.-, 3.4.11.1, 3.4.11.2
   Cys Gly + H2O => L-Cysteine + Glycine  (cytosol)
   Genes: ECANGB1_1410-t39_1-p1 or ECANGB1_940-t39_1-p1
   Rhea 28785, 28784; KEGG R00899; MetaNetX MNXR95828

2. Sulfate adenyltransferase, EC 2.7.7.4
   ATP + GTP + H2O + Sulfate => Adenosine 5'-phosphosulfate + GDP + Phosphate + Diphosphate  (cytosol)
   Genes: ECANGB1_1672-t39_1-p1 or ECANGB1_2367-t39_1-p1
   MetaNetX MNXR104241

3. Sulfite reductase (NADPH2), EC 1.8.1.2
   5 H+ + 3 NADPH + Sulfite => 3 H2O + Hydrogen sulfide + 3 NADP+  (cytosol)
   Genes: ECANGB1_2365-t39_1-p1
   Rhea 13802, 13801; KEGG R00858; MetaNetX MNXR104650

Subsystem: Cysteine Metabolism